# Cardiolipin Biosynthesis CL(10:0/10:0/24:1(9Z)/28:1(9Z)) (PW003727)

Organism: Saccharomyces cerevisiae S288C
Source: YMDB

## Proteins
Probable 1-acyl-sn-glycerol-3-phosphate acyltransferase (SLC1, YDL052C, P33333); Glycerol-3-phosphate O-acyltransferase 1 (GPT1, YBL011W, P32784); Glycerol-3-phosphate O-acyltransferase 2 (GPT2, YKR067W, P36148); Lysophospholipid acyltransferase (ALE1, YOR175C, Q08548); CDP-diacylglycerol--glycerol-3-phosphate 3-phosphatidyltransferase (PGS1, YCL004W, P25578); Phosphatidate cytidylyltransferase (CDS1, YBR029C, P38221); Cardiolipin synthase (CRD1, YDL142C, Q07560); Lipase 5 (TGL5, YOR081C, Q12043); Lipase 4 (TGL4, YKR089C, P36165); Phosphatidylglycerophosphatase GEP4, mitochondrial (GEP4, YHR100C, P38812); Taz1p (N1NWI7); Cld1p (N1P9W4); Mitochondrial distribution and morphology protein 35 (MDM35, YKL053C-A, O60200); Mitochondrial distribution and morphology protein 10 (MDM10, YAL010C, P18409); Maintenance of mitochondrial morphology protein 1 (MMM1, YLL006W, P41800); Mitochondrial distribution and morphology protein 34 (MDM34, YGL219C, P53083); Phosphatidate cytidylyltransferase, mitochondrial (TAM41, YGR046W, P53230); Protein UPS1, mitochondrial (UPS1, YLR193C, Q05776); Lysophosphatidic acid:oleoyl-CoA acyltransferase 1 (LOA1, YPR139C, Q06508); Mitochondrial distribution and morphology protein 12 (MDM12, YOL009C, Q92328)

## Metabolites
Coenzyme A; Glycerol 3-phosphate; Pyrophosphate; LPA(16:0/0:0); Cytidine triphosphate; Palmityl-CoA; Dihydroxyacetone phosphate; Cytidine monophosphate; NADPH; NADP; hexadec-2-enoyl-CoA; palmitoyl-CoA; hydron; water; phosphate; PA(16:0/16:1(9Z)); CL(10:0/10:0/24:1(9Z)/28:1(9Z)); 1-MLCL(0:0/16:0/16:0/16:0); 2-MLCL(16:0/16:0/16:0/0:0); CDP-DG(10:0/10:0); CDP-DG(24:1(9Z)/28:1(9Z)); PA(10:0/10:0); Glycerone phosphate; PG(10:0/10:0); PGP(10:0/10:0)

## Reactions of these enzymes among the pathway's metabolites
1. PA(10:0/10:0) + Hydrogen Ion + Cytidine triphosphate => Pyrophosphate + CDP-DG(10:0/10:0); enzyme: Phosphatidate cytidylyltransferase (CDS1), Phosphatidate cytidylyltransferase, mitochondrial (TAM41)
2. CDP-DG(10:0/10:0) + Glycerol 3-phosphate => PGP(10:0/10:0) + hydron + Cytidine monophosphate; enzyme: CDP-diacylglycerol--glycerol-3-phosphate 3-phosphatidyltransferase (PGS1)
3. PGP(10:0/10:0) + water => phosphate + PG(10:0/10:0); enzyme: Phosphatidylglycerophosphatase GEP4, mitochondrial (GEP4)
4. PG(10:0/10:0) + CDP-DG(24:1(9Z)/28:1(9Z)) => Cytidine monophosphate + Hydrogen Ion + CL(10:0/10:0/24:1(9Z)/28:1(9Z)); enzyme: Cardiolipin synthase (CRD1)
5. CL(10:0/10:0/24:1(9Z)/28:1(9Z)) => 1-MLCL(0:0/16:0/16:0/16:0); enzyme: Cld1p (N1P9W4)
6. 2-MLCL(16:0/16:0/16:0/0:0) => CL(10:0/10:0/24:1(9Z)/28:1(9Z)); enzyme: Taz1p (N1NWI7)